One subsystem of 16bestgem Thalassiosira pseudonana, a genome-scale metabolic model of Thalassiosira pseudonana: 3 reactions and 3 genes.

1. 2-Octaprenyl-6-methoxy-benzoquinol methylase
   S-adenosyl-L-methionine + 2-methoxy-6-all trans-octaprenyl-1,4-benzoquinol => H+ + S-adenosyl-L-homocysteine + 6-methoxy-3-methyl-2-all-trans-octaprenyl-1,4-benzoquinol  (cytosol)
   Genes: THAPSDRAFT_5101

2. Hydroxybenzoate octaprenyltransferase
   all-trans-octaprenyl diphosphate + 4-Hydroxybenzoate => 4-hydroxy-3-octaprenylbenzoate + diphosphate  (cytosol)
   Genes: THAPSDRAFT_36738

3. 3-Dimethylubiquinonol 3-methyltransferase
   S-adenosyl-L-methionine + 3-demethylubiquinol-8 => H+ + ubiquinol-8 + S-adenosyl-L-homocysteine  (cytosol)
   Genes: THAPS_35408

Subsystem: ubiquinol-8 biosynthesis (eukaryotic)